Sulfur metabolism in Corynebacterium pseudotuberculosis P54B96
Subsystem of Path2Models BMID000000141004, a genome-scale metabolic model of Corynebacterium pseudotuberculosis P54B96. It holds 4 reactions and 3 genes.
The model assigns no subsystems; reactions are grouped by the KEGG pathway of their KEGG reaction, so a group may be only a fragment of its pathway. Arrows are two-way because the pipeline did not curate directions.

reaction | equation | compartment | EC | gene rule | PMID
O3-acetyl-L-serine:hydrogen-sulfide 2-amino-2-carboxyethyltransferase | acetate + L-cysteine zwitterion ⇌ O-acetyl-L-serine zwitterion + hydrogen sulfide | intracellular | 2.5.1.47, 2.5.1.49, 2.5.1.65, 4.2.99.8 | CpP54B96_1728 | -
acetyl-CoA:L-serine O-acetyltransferase | CoA + O-acetyl-L-serine zwitterion ⇌ acetyl-CoA(4-) + L-serine | intracellular | 2.3.1.30 | CpP54B96_1729 | -
3'-Phospho-5'-adenylyl sulfate 3'-phosphohydrolase | H2O + 3'-phosphoadenosine-5'-phosphosulfate ⇌ adenosine 5'-phosphosulfate + phosphate | intracellular | 3.1.3.7 | CpP54B96_0644 | -
ATP:adenylylsulfate 3'-phosphotransferase | H(+) + 3'-phosphoadenosine-5'-phosphosulfate + ADP ⇌ adenosine 5'-phosphosulfate + ATP | intracellular | 2.7.1.25 | CpP54B96_0644 | -